2-Oxocarboxylic acid metabolism - Desmodus rotundus (common vampire bat)
KEGG pathway dro01210
Organism: Desmodus rotundus (common vampire bat) (Eukaryotes > Animals > Mammals > Chiroptera)
Projected from a reference pathway through KEGG orthologs, so not all of it need apply to this organism.
Class: Pathway map

[Citrate cycle, first carbon oxidation, oxaloacetate => 2-oxoglutarate (module M00010, complete in this genome)]
(1) Oxaloacetate + Acetyl-CoA => Citrate. Citrate + CoA <=> Acetyl-CoA + H2O + Oxaloacetate (R00351, EC 2.3.3.1). Catalysed by citrate synthase: CS (112319041).
(2) Citrate => Isocitrate. Citrate <=> cis-Aconitate + H2O (R01325, EC 4.2.1.3). Catalysed by aconitate hydratase: ACO1 (112302735), ACO2 (112321630). Then: Isocitrate <=> cis-Aconitate + H2O (R01900, EC 4.2.1.3). Catalysed by aconitate hydratase: ACO1, ACO2. Alternatively: Citrate <=> Isocitrate (R01324, EC 4.2.1.3). Catalysed by aconitate hydratase: ACO1, ACO2.
(3) Isocitrate => 2-Oxoglutarate. Isocitrate + NADP+ <=> Oxalosuccinate + NADPH + H+ (R01899, EC 1.1.1.42). Catalysed by isocitrate dehydrogenase: IDH2 (112306006), IDH1 (112307833). Then: Oxalosuccinate <=> 2-Oxoglutarate + CO2 (R00268, EC 1.1.1.42). Catalysed by isocitrate dehydrogenase: IDH2, IDH1. Alternatively: Isocitrate + NADP+ <=> 2-Oxoglutarate + CO2 + NADPH + H+ (R00267, EC 1.1.1.42). Catalysed by isocitrate dehydrogenase: IDH2, IDH1. Alternatively: Isocitrate + NAD+ <=> 2-Oxoglutarate + CO2 + NADH + H+ (R00709, EC 1.1.1.41). Catalysed by isocitrate dehydrogenase (NAD+): IDH3G (112296332), IDH3B (112303854), IDH3A (112306004).

[Further reactions]
* 3-Methyl-2-oxobutanoic acid <=> L-Valine. L-Valine + 2-Oxoglutarate <=> 3-Methyl-2-oxobutanoic acid + L-Glutamate (R01214, EC 2.6.1.42). Catalysed by branched-chain amino acid aminotransferase: BCAT2 (112310188), BCAT1 (112318409).
* (S)-3-Methyl-2-oxopentanoic acid <=> L-Isoleucine. L-Isoleucine + 2-Oxoglutarate <=> (S)-3-Methyl-2-oxopentanoic acid + L-Glutamate (R02199, EC 2.6.1.42). Catalysed by branched-chain amino acid aminotransferase: BCAT2, BCAT1.
* L-Glutamate => N-Acetyl-L-glutamate. Acetyl-CoA + L-Glutamate <=> CoA + N-Acetyl-L-glutamate (R00259, EC 2.3.1.1). Catalysed by N-acetylglutamate synthase: NAGS (112298870).
* N-Acetylornithine => L-Ornithine. N-Acetylornithine + H2O <=> Acetate + L-Ornithine (R00669, EC 3.5.1.14). Catalysed by aminoacylase: ACY1 (112309817).
* 2-Oxoglutarate <=> L-Glutamate. L-Alanine + 2-Oxoglutarate <=> Pyruvate + L-Glutamate (R00258, EC 2.6.1.2). Catalysed by alanine transaminase: GPT2 (112296777), GPT (112315693).
* Links 2-Oxoglutarate + L-Phenylalanine and L-Glutamate + Phenylpyruvate. L-Phenylalanine + 2-Oxoglutarate <=> Phenylpyruvate + L-Glutamate (R00694, EC 2.6.1.1). Catalysed by aspartate aminotransferase, cytoplasmic: GOT1 (112300403), GOT1L1 (112306693); aspartate aminotransferase, mitochondrial: GOT2 (112296643).
* Links 2-Oxoglutarate + L-Tyrosine and L-Glutamate + 3-(4-Hydroxyphenyl)pyruvate. L-Tyrosine + 2-Oxoglutarate <=> 3-(4-Hydroxyphenyl)pyruvate + L-Glutamate (R00734, EC 2.6.1.1). Catalysed by aspartate aminotransferase, cytoplasmic: GOT1, GOT1L1; aspartate aminotransferase, mitochondrial: GOT2.
* 2-Oxoglutarate => Succinyl-CoA. 2-Oxoglutarate + CoA + NAD+ <=> Succinyl-CoA + CO2 + NADH + H+ (R08549, EC 1.2.1.105). Catalysed by 2-oxoglutarate dehydrogenase E1 component: OGDHL (112305488), OGDH (112306858); dihydrolipoyl dehydrogenase: DLD (112302966); 2-oxoglutarate dehydrogenase E2 component (dihydrolipoamide succinyltransferase): DLST (112311344).
* 2-Oxoadipate => Glutaryl-CoA. 2-Oxoadipate + CoA + NAD+ <=> Glutaryl-CoA + CO2 + NADH + H+ (R01933, EC 1.2.1.-). Catalysed by dihydrolipoyl dehydrogenase: DLD; 2-oxoglutarate dehydrogenase E2 component (dihydrolipoamide succinyltransferase): DLST; 2-oxoadipate dehydrogenase E1 component: DHTKD1 (112322617).
* 2-Oxoadipate <=> L-2-Aminoadipate. L-2-Aminoadipate + 2-Oxoglutarate <=> 2-Oxoadipate + L-Glutamate (R01939, EC 2.6.1.39). Catalysed by kynurenine/2-aminoadipate aminotransferase: AADAT (112312469).
* Pyruvate => Acetyl-CoA. Pyruvate + CoA + NAD+ <=> Acetyl-CoA + CO2 + NADH + H+ (R00209, EC 1.2.1.104). Catalysed by pyruvate dehydrogenase E1 component subunit alpha: PDHA1 (112313353), PDHA2 (112317856); pyruvate dehydrogenase E1 component subunit beta: PDHB (112301271); dihydrolipoyl dehydrogenase: DLD; pyruvate dehydrogenase E2 component (dihydrolipoyllysine-residue acetyltransferase): DLAT (112314289).
* 3-Methyl-2-oxobutanoic acid => 2-Methylpropanoyl-CoA. 3-Methyl-2-oxobutanoic acid + CoA + NAD+ <=> 2-Methylpropanoyl-CoA + CO2 + NADH + H+ (R01210, EC 1.2.1.25). Catalysed by 2-oxoisovalerate dehydrogenase E1 component subunit alpha: BCKDHA (112320080); 2-oxoisovalerate dehydrogenase E1 component subunit beta: BCKDHB (112319233); dihydrolipoyl dehydrogenase: DLD; 2-oxoisovalerate dehydrogenase E2 component (dihydrolipoyl transacylase): DBT (112313550).
* 2-Oxobutanoate <=> (S)-2-Aminobutanoate. (S)-2-Aminobutanoate + 2-Oxoglutarate <=> 2-Oxobutanoate + L-Glutamate (R10991, EC 2.6.1.42). Catalysed by branched-chain amino acid aminotransferase: BCAT2, BCAT1.
* 2-Oxobutanoate <=> (S)-2-Aminobutanoate. L-Alanine + 2-Oxobutanoate <=> Pyruvate + (S)-2-Aminobutanoate (R10992, EC 2.6.1.44). Catalysed by alanine-glyoxylate transaminase / (R)-3-amino-2-methylpropionate-pyruvate transaminase: AGXT2 (112321148).
* (S)-3-Methyl-2-oxopentanoic acid => (S)-2-Methylbutanoyl-CoA. (S)-3-Methyl-2-oxopentanoic acid + CoA + NAD+ <=> (S)-2-Methylbutanoyl-CoA + CO2 + NADH + H+ (R03171, EC 1.2.1.25). Catalysed by 2-oxoisovalerate dehydrogenase E1 component subunit alpha: BCKDHA; 2-oxoisovalerate dehydrogenase E1 component subunit beta: BCKDHB; dihydrolipoyl dehydrogenase: DLD; 2-oxoisovalerate dehydrogenase E2 component (dihydrolipoyl transacylase): DBT.
* Oxaloacetate <=> L-Aspartate. L-Aspartate + 2-Oxoglutarate <=> Oxaloacetate + L-Glutamate (R00355, EC 2.6.1.1). Catalysed by aspartate aminotransferase, cytoplasmic: GOT1, GOT1L1; aspartate aminotransferase, mitochondrial: GOT2.
* 4-Methyl-2-oxopentanoate <=> L-Leucine. L-Leucine + 2-Oxoglutarate <=> 4-Methyl-2-oxopentanoate + L-Glutamate (R01090, EC 2.6.1.42). Catalysed by branched-chain amino acid aminotransferase: BCAT2, BCAT1.
* 4-Methyl-2-oxopentanoate => 3-Methylbutanoyl-CoA. 4-Methyl-2-oxopentanoate + CoA + NAD+ <=> 3-Methylbutanoyl-CoA + CO2 + NADH + H+ (R01651, EC 1.2.1.25). Catalysed by 2-oxoisovalerate dehydrogenase E1 component subunit alpha: BCKDHA; 2-oxoisovalerate dehydrogenase E1 component subunit beta: BCKDHB; dihydrolipoyl dehydrogenase: DLD; 2-oxoisovalerate dehydrogenase E2 component (dihydrolipoyl transacylase): DBT.
* L-Alanine <=> Pyruvate. L-Alanine + Glyoxylate <=> Pyruvate + Glycine (R00369, EC 2.6.1.44). Catalysed by alanine-glyoxylate transaminase / (R)-3-amino-2-methylpropionate-pyruvate transaminase: AGXT2; alanine-glyoxylate transaminase / serine-glyoxylate transaminase / serine-pyruvate transaminase: AGXT (112307820).
* Links 2-Oxo-5-methylthiopentanoic acid and Homomethionine. 2-Oxo-5-methylthiopentanoic acid + L-Amino acid <=> Homomethionine + 2-Oxo acid (R08622, EC 2.6.1.-). Catalysed by branched-chain amino acid aminotransferase: BCAT2, BCAT1.
* Links 2-Oxo-6-methylthiohexanoic acid and Dihomomethionine. 2-Oxo-6-methylthiohexanoic acid + L-Amino acid <=> Dihomomethionine + 2-Oxo acid (R08626, EC 2.6.1.-). Catalysed by branched-chain amino acid aminotransferase: BCAT2, BCAT1.

[Modules complete in this genome]
* Lysine degradation, lysine => saccharopine => acetoacetyl-CoA (M00032)
* Citrate cycle, first carbon oxidation, oxaloacetate => 2-oxoglutarate (M00010)
* Citrate cycle, second carbon oxidation, 2-oxoglutarate => oxaloacetate (M00011)
* Pyruvate oxidation, pyruvate => acetyl-CoA (M00307)
